De Novo Triacylglycerol Biosynthesis TG(18:0/18:1(9Z)/18:4(6Z,9Z,12Z,15Z)) (SMP0065848, PW066858)

Organism: Mus musculus
Category: Metabolite Pathway / Metabolic
Propagated by homology from SMP0018481

Reactions and transport
1. NADH + Dihydroxyacetone phosphate + Hydrogen Ion => NAD + Glycerol 3-phosphate; catalysed by Glycerol-3-phosphate dehydrogenase [NAD(+)], cytoplasmic (Gpd1)
2. Stearoyl-CoA + Glycerol 3-phosphate => Coenzyme A + LPA(18:0/0:0); catalysed by Glycerol-3-phosphate acyltransferase 1, mitochondrial (Gpam)
3. Transport: LPA(18:0/0:0) [Mitochondrial Outer Membrane] => LPA(18:0/0:0) [Endoplasmic Reticulum Membrane]
4. LPA(18:0/0:0) + Oleoyl-CoA => Coenzyme A + PA(18:0/18:1(9Z)); catalysed by 1-acyl-sn-glycerol-3-phosphate acyltransferase beta (Agpat2)
5. Water + PA(18:0/18:1(9Z)) => DG(18:0/18:1(9Z)/0:0) + Phosphate; catalysed by Phosphatidate phosphatase LPIN1 (Lpin1)
6. DG(18:0/18:1(9Z)/0:0) + Stearidonoyl-CoA => Coenzyme A + TG(18:0/18:1(9Z)/18:4(6Z,9Z,12Z,15Z)); catalysed by Diacylglycerol O-acyltransferase 1 (Dgat1)

Linked pathways
Glycolysis via Dihydroxyacetone phosphate

Proteins
Diacylglycerol O-acyltransferase 1 (Dgat1, Q9Z2A7); Glycerol-3-phosphate acyltransferase 1, mitochondrial (Gpam, Q61586); Phosphatidate phosphatase LPIN1 (Lpin1, Q91ZP3); 1-acyl-sn-glycerol-3-phosphate acyltransferase beta (Agpat2, Q8K3K7); Glycerol-3-phosphate dehydrogenase [NAD(+)], cytoplasmic (Gpd1, P13707)

Metabolites
Coenzyme A; DG(18:0/18:1(9Z)/0:0); Dihydroxyacetone phosphate; Glycerol 3-phosphate; Hydrogen Ion; LPA(18:0/0:0); NAD; NADH; Oleoyl-CoA; PA(18:0/18:1(9Z)); Phosphate; Stearidonoyl-CoA; Stearoyl-CoA; TG(18:0/18:1(9Z)/18:4(6Z,9Z,12Z,15Z)); Water

Description
A triglyceride (TG, triacylglycerol, TAG, or triacylglyceride) is an ester derived from glycerol and three fatty acids. Triglycerides are the main constituents of body fat in humans and other animals, as well as vegetable fat. They are also present in the blood to enable the bidirectional transference of adipose fat and blood glucose from the liver, and are a major component of human skin oils (Wikipedia). De novo biosynthesis of triglycerides is also known as the phosphatidic acid pathway, and it is mainly associated with the liver and adipose tissue. All membrane-localized enzymes are coloured dark green in the image. First, dihydroxyacetone phosphate (or glycerone phosphate) from glycolysis is used by the cytosolic enzyme glycerol-3-phosphate dehydrogenase [NAD(+)] to synthesize sn-glycerol 3-phosphate. Second, the mitochondrial outer membrane enzyme glycerol-3-phosphate acyltransferase esterifies an acyl-group to the sn-1 position of sn-glycerol 3-phosphate to form 1-acyl-sn-glycerol 3-phosphate (lysophosphatidic acid or LPA). The next three steps are localized to the endoplasmic reticulum membrane. The enzyme 1-acyl-sn-glycerol-3-phosphate acyltransferase converts LPA into phosphatidic acid (1,2-diacyl-sn-glycerol 3-phosphate) by esterifying an acyl-group to the sn-2 position of the glycerol backbone. Next, magnesium-dependent phosphatidate phosphatase catalyzes the conversion of phosphatidic acid into diacylglycerol. Last, the enzyme diacylglycerol O-acyltransferase synthesizes triacylglycerol from diacylglycerol and a fatty acyl-CoA.

References
PMID 8944226, PMID 3027100, PMID 3755721, PMID 3015943, PMID 11792863, PMID 11138012, PMID 16141072